Pathway: Metabolic pathways - Paraburkholderia pallida (part 8 of 12)
KEGG pathway ppai01100
Organism: Paraburkholderia pallida (Prokaryotes > Bacteria > Betaproteobacteria > Paraburkholderia)
The steps and any description are KEGG's general ones. This genome's genes are matched to them by orthology.

[Further reactions]
* 3-Oxopropanoate <=> Acetyl-CoA. 3-Oxopropanoate + CoA + NAD+ <=> Acetyl-CoA + CO2 + NADH + H+ (R00705, EC 1.2.1.18, 1.2.1.27). Catalysed by malonate-semialdehyde dehydrogenase (acetylating) / methylmalonate-semialdehyde dehydrogenase: E1956_21225, E1956_22145, E1956_32610.
* 3-Oxopropanoate <=> Acetyl-CoA. 3-Oxopropanoate + CoA + NADP+ <=> Acetyl-CoA + CO2 + NADPH + H+ (R00706, EC 1.2.1.18). Catalysed by malonate-semialdehyde dehydrogenase (acetylating) / methylmalonate-semialdehyde dehydrogenase: E1956_21225, E1956_22145, E1956_32610.
* 2,3-Dihydroxy-p-cumate <=> 2-Hydroxy-3-carboxy-6-oxo-7-methylocta-2,4-dienoate. 2,3-Dihydroxy-p-cumate + Oxygen <=> 2-Hydroxy-3-carboxy-6-oxo-7-methylocta-2,4-dienoate (R05248, EC 1.13.11.-). Catalysed by 2,3-dihydroxy-p-cumate/2,3-dihydroxybenzoate 3,4-dioxygenase: E1956_29315.
* D-Galacturonate <=> D-Tagaturonate (R01983, EC 5.3.1.12). Catalysed by glucuronate isomerase: uxaC.
* 3-Aminopropanal <=> beta-Alanine. 3-Aminopropanal + NAD+ + H2O <=> beta-Alanine + NADH + H+ (R00904, EC 1.2.1.3). Catalysed by aldehyde dehydrogenase (NAD+): E1956_11100, E1956_14330, E1956_16095, E1956_16130, E1956_24285, E1956_34455, E1956_35970, E1956_40910, E1956_42920.
* 8-Amino-7-(carboxyamino)nonanoate <=> Dethiobiotin. 8-Amino-7-(carboxyamino)nonanoate + ATP <=> Dethiobiotin + ADP + Orthophosphate (R12934, EC 6.3.3.3). Catalysed by dethiobiotin synthetase: bioD.
* CDP-4-dehydro-6-deoxy-D-glucose <=> CDP-4-dehydro-3,6-dideoxy-D-glucose. CDP-4-dehydro-3,6-dideoxy-D-glucose + NAD+ + H2O <=> CDP-4-dehydro-6-deoxy-D-glucose + NADH + H+ (R03391, EC 1.17.1.1). Catalysed by CDP-4-dehydro-6-deoxyglucose reductase, E3: E1956_06585, E1956_33570.
* CDP-4-dehydro-6-deoxy-D-glucose <=> CDP-4-dehydro-3,6-dideoxy-D-glucose. CDP-4-dehydro-3,6-dideoxy-D-glucose + NADP+ + H2O <=> CDP-4-dehydro-6-deoxy-D-glucose + NADPH + H+ (R03392, EC 1.17.1.1). Catalysed by CDP-4-dehydro-6-deoxyglucose reductase, E3: E1956_06585, E1956_33570.
* L-Histidine <=> Hercynine. L-Histidine + 3 S-Adenosyl-L-methionine + H+ <=> Hercynine + 3 S-Adenosyl-L-homocysteine (R01169, EC 2.1.1.44). Catalysed by L-histidine Nalpha-methyltransferase: egtD (E1956_25030).
* 1D-myo-Inositol 3-phosphate <=> myo-Inositol. 1D-myo-Inositol 3-phosphate + H2O <=> myo-Inositol + Orthophosphate (R01187, EC 3.1.3.25). Catalysed by myo-inositol-1(or 4)-monophosphatase: E1956_11760.
* Glycerone <=> Glycerone phosphate. ATP + Glycerone <=> ADP + Glycerone phosphate (R01011, EC 2.7.1.29). Catalysed by triose/dihydroxyacetone kinase / FAD-AMP lyase (cyclizing): dhaK (E1956_24305).
* (S)-Malate <=> Pyruvate + CO2. (S)-Malate + NADP+ <=> Pyruvate + CO2 + NADPH + H+ (R00216, EC 1.1.1.40). Catalysed by malate dehydrogenase (oxaloacetate-decarboxylating)(NADP+): E1956_00875, E1956_04025, E1956_16840.
* 1-Acyl-sn-glycerol 3-phosphate <=> Phosphatidate. Phosphatidate + CoA <=> 1-Acyl-sn-glycerol 3-phosphate + Acyl-CoA (R02241, EC 2.3.1.51). Catalysed by 1-acyl-sn-glycerol-3-phosphate acyltransferase: E1956_05625, E1956_15135.
* (S)-1-Pyrroline-5-carboxylate <=> L-Proline. L-Proline + NAD+ <=> (S)-1-Pyrroline-5-carboxylate + NADH + H+ (R01248, EC 1.5.1.2). Catalysed by pyrroline-5-carboxylate reductase: E1956_00375.
* Prephenate <=> 3-(4-Hydroxyphenyl)pyruvate. Prephenate + NAD+ <=> 3-(4-Hydroxyphenyl)pyruvate + CO2 + NADH + H+ (R01728, EC 1.3.1.12). Catalysed by prephenate dehydrogenase: E1956_07400.
* Prephenate <=> L-Arogenate. Oxaloacetate + L-Arogenate <=> L-Aspartate + Prephenate (R01731, EC 2.6.1.57). Catalysed by aromatic-amino-acid transaminase: E1956_08375, E1956_11245.
* 1-Acylglycerol <=> Glycerol. 1-Acylglycerol + H2O <=> Glycerol + Fatty acid (R01351, EC 3.1.1.23). Catalysed by acylglycerol lipase: E1956_07475.
* Phthalate <=> cis-4,5-Dihydroxycyclohexa-1(6),2-diene-1,2-dicarboxylate. Phthalate + Oxygen + NADH + H+ <=> cis-4,5-Dihydroxycyclohexa-1(6),2-diene-1,2-dicarboxylate + NAD+ (R03630, EC 1.14.12.7). Catalysed by phthalate 4,5-dioxygenase: E1956_41115, E1956_41120.
* 4,5-Dihydroxyphthalate <=> 3,4-Dihydroxybenzoate. 4,5-Dihydroxyphthalate <=> 3,4-Dihydroxybenzoate + CO2 (R01635, EC 4.1.1.55). Catalysed by 4,5-dihydroxyphthalate decarboxylase: E1956_33580.
* L-Ornithine <=> D-Ornithine (R00672, EC 5.1.1.10). Catalysed by amino-acid racemase: E1956_12175.
* L-Arogenate <=> L-Phenylalanine. L-Arogenate <=> L-Phenylalanine + H2O + CO2 (R00691, EC 4.2.1.51, 4.2.1.91). Catalysed by cyclohexadienyl dehydratase: E1956_03190; chorismate mutase / prephenate dehydratase: pheA.
* N-Acylsphingosine <=> Glucosylceramide. UDP-glucose + N-Acylsphingosine <=> UDP + Glucosylceramide (R01497, EC 2.4.1.80). Catalysed by ceramide glucosyltransferase: E1956_08865, E1956_28805.
* Methane <=> Methanol. Methane + Oxygen + NADH + H+ <=> Methanol + NAD+ + H2O (R01142, EC 1.14.13.25). Catalysed by methane monooxygenase component C: E1956_35740.
* Thiosulfate <=> Tetrathionate. 2 Thiosulfate + 2 Ferricytochrome c <=> Tetrathionate + 2 Ferrocytochrome c (R00029, EC 1.8.2.2). Catalysed by thiosulfate dehydrogenase: E1956_32175.
* GDP-4-dehydro-6-deoxy-D-mannose <=> GDP-L-fucose. GDP-L-fucose + NADP+ <=> GDP-4-dehydro-6-deoxy-D-mannose + NADPH + H+ (R05692, EC 1.1.1.271). Catalysed by GDP-L-fucose synthase: E1956_14955.
* Hexadecanoic acid <=> Palmitoyl-CoA. ATP + Hexadecanoic acid + CoA <=> AMP + Palmitoyl-CoA + Diphosphate (R01280, EC 6.2.1.3). Catalysed by long-chain-fatty-acid---CoA ligase: E1956_05060, E1956_08635, E1956_09405, E1956_19330, E1956_19660, E1956_32505, E1956_32560, E1956_39700, E1956_40425, E1956_41365, E1956_42970.
* Ubiquinone + NADH + H+ => Ubiquinol + NAD+. Ubiquinone + NADH + H+ + 4 H+ <=> Ubiquinol + NAD+ + 4 H+ (R11945, EC 7.1.1.2). Catalysed by NADH-quinone oxidoreductase subunit A: E1956_13265; NADH-quinone oxidoreductase subunit B: E1956_13260; NADH-quinone oxidoreductase subunit C: E1956_13255; NADH-quinone oxidoreductase subunit D: E1956_13250; NADH-quinone oxidoreductase subunit E: nuoE (E1956_13245); NADH-quinone oxidoreductase subunit F: E1956_13240; NADH-quinone oxidoreductase subunit G: E1956_13235; NADH-quinone oxidoreductase subunit H: nuoH (E1956_13230); NADH-quinone oxidoreductase subunit I: nuoI (E1956_13225); NADH-quinone oxidoreductase subunit J: E1956_13220; NADH-quinone oxidoreductase subunit K: nuoK (E1956_13215); NADH-quinone oxidoreductase subunit L: nuoL (E1956_13210); NADH-quinone oxidoreductase subunit M: E1956_13205, E1956_21445; NADH-quinone oxidoreductase subunit N: nuoN (E1956_13200).
* D-Ribose 5-phosphate <=> 5-Phospho-alpha-D-ribose 1-diphosphate. ATP + D-Ribose 5-phosphate <=> AMP + 5-Phospho-alpha-D-ribose 1-diphosphate (R01049, EC 2.7.6.1). Catalysed by ribose-phosphate pyrophosphokinase: E1956_01345.
* 2-Oxoadipate <=> Glutaryl-CoA. 2-Oxoadipate + CoA + NAD+ <=> Glutaryl-CoA + CO2 + NADH + H+ (R01933, EC 1.2.1.-). Catalysed by dihydrolipoyl dehydrogenase: lpdA, E1956_31210; 2-oxoglutarate dehydrogenase E2 component (dihydrolipoamide succinyltransferase): odhB.
* 3-Dehydroshikimate <=> 3,4-Dihydroxybenzoate. 3-Dehydroshikimate <=> 3,4-Dihydroxybenzoate + H2O (R01627, EC 4.2.1.118). Catalysed by 3-dehydroshikimate dehydratase: E1956_39105.
* Cadaverine <=> N-Hydroxycadaverine. Cadaverine + FADH2 + Oxygen <=> N-Hydroxycadaverine + FAD + H2O (R13598, EC 1.14.13.-). Catalysed by putrescine/cadaverine/1,3-diaminopropane N-hydroxylase: E1956_36550.
* Malonyl-[acyl-carrier protein] + Hexadecanoyl-[acp] <=> 3-Oxostearoyl-[acp]. Hexadecanoyl-[acp] + Malonyl-[acyl-carrier protein] <=> 3-Oxostearoyl-[acp] + Acyl-carrier protein + CO2 (R07762, EC 2.3.1.179, 2.3.1.41). Catalysed by 3-oxoacyl-[acyl-carrier-protein] synthase I: E1956_39970; 3-oxoacyl-[acyl-carrier-protein] synthase II: fabF.
* 3-Oxostearoyl-[acp] <=> (3R)-3-Hydroxyoctadecanoyl-[acyl-carrier protein]. 3-Oxostearoyl-[acp] + NADPH + H+ <=> (3R)-3-Hydroxyoctadecanoyl-[acyl-carrier protein] + NADP+ (R07763, EC 1.1.1.100). Catalysed by 3-oxoacyl-[acyl-carrier protein] reductase: fabG, E1956_08545, E1956_13525, E1956_14335, E1956_16060, E1956_16520, E1956_16805, E1956_22210, E1956_28310, E1956_28545, E1956_31220, E1956_31940, E1956_33895, E1956_37180, E1956_37775, E1956_41805, E1956_41810.
* (3R)-3-Hydroxyoctadecanoyl-[acyl-carrier protein] <=> (2E)-Octadecenoyl-[acp]. (3R)-3-Hydroxyoctadecanoyl-[acyl-carrier protein] <=> (2E)-Octadecenoyl-[acp] + H2O (R07764, EC 2.3.1.-, 4.2.1.-). Catalysed by 3-hydroxyacyl-[acyl-carrier-protein] dehydratase: fabZ.
* (2E)-Octadecenoyl-[acp] <=> Octadecanoyl-[acyl-carrier protein]. (2E)-Octadecenoyl-[acp] + NADH + H+ <=> Octadecanoyl-[acyl-carrier protein] + NAD+ (R07765, EC 1.3.1.9). Catalysed by enoyl-[acyl-carrier protein] reductase I: fabI.
* Octanoic acid <=> [Lipoyl-carrier protein E2]-N6-octanoyl-L-lysine. ATP + Octanoic acid + Lipoyl-carrier protein E2 <=> [Lipoyl-carrier protein E2]-N6-octanoyl-L-lysine + AMP + Diphosphate (R12429, EC 6.3.1.20). Catalysed by lipoate---protein ligase: E1956_08670.
* Retinol <=> Retinal. Retinol + NAD+ <=> Retinal + NADH + H+ (R02124, EC 1.1.1.1). Catalysed by alcohol dehydrogenase: E1956_16650, E1956_23840, E1956_35750; S-(hydroxymethyl)glutathione dehydrogenase / alcohol dehydrogenase: E1956_30585, E1956_43980; alcohol dehydrogenase, propanol-preferring: adhP (E1956_21395).
* CoA <=> Acyl-carrier protein. CoA + Apo-[acyl-carrier protein] <=> Adenosine 3',5'-bisphosphate + Acyl-carrier protein (R01625, EC 2.7.8.7). Catalysed by holo-[acyl-carrier protein] synthase: acpS (E1956_04195), E1956_07955.
* Butanoyl-CoA <=> Acetoacetyl-CoA. Butanoyl-CoA + Acetoacetate <=> Butanoic acid + Acetoacetyl-CoA (R01365, EC 2.8.3.9). Catalysed by acetate CoA/acetoacetate CoA-transferase alpha subunit: E1956_33465; acetate CoA/acetoacetate CoA-transferase beta subunit: E1956_33470.
* Acetoacetyl-CoA <=> Acetoacetate. Succinyl-CoA + Acetoacetate <=> Succinate + Acetoacetyl-CoA (R00410, EC 2.8.3.5). Catalysed by 3-oxoacid CoA-transferase subunit A: E1956_12725; 3-oxoacid CoA-transferase subunit B: E1956_12720.
* Acetoacetyl-CoA <=> Acetoacetate. ATP + Acetoacetate + CoA <=> AMP + Diphosphate + Acetoacetyl-CoA (R01357, EC 6.2.1.16). Catalysed by acetoacetyl-CoA synthetase: E1956_21605.
* Acetoacetyl-CoA <=> Acetoacetate. Acetoacetyl-CoA + Acetate <=> Acetoacetate + Acetyl-CoA (R01359, EC 2.8.3.8). Catalysed by acetate CoA/acetoacetate CoA-transferase alpha subunit: E1956_33465; acetate CoA/acetoacetate CoA-transferase beta subunit: E1956_33470.
* Acetoacetyl-CoA <=> (S)-3-Hydroxybutanoyl-CoA. (S)-3-Hydroxybutanoyl-CoA + NADP+ <=> Acetoacetyl-CoA + NADPH + H+ (R01976, EC 1.1.1.157). Catalysed by 3-hydroxybutyryl-CoA dehydrogenase: E1956_12630, E1956_13130, E1956_37610, E1956_41925.
* (S)-3-Hydroxybutanoyl-CoA <=> (R)-3-Hydroxybutanoyl-CoA (R03276, EC 5.1.2.3). Catalysed by 3-hydroxyacyl-CoA dehydrogenase / enoyl-CoA hydratase / 3-hydroxybutyryl-CoA epimerase: E1956_19320, E1956_43965.
* (R)-3-Hydroxybutanoyl-CoA <=> Poly-beta-hydroxybutyrate. n (R)-3-Hydroxybutanoyl-CoA <=> Poly-beta-hydroxybutyrate + n CoA (R04254, EC 2.3.1.304). Catalysed by poly[(R)-3-hydroxyalkanoate] polymerase subunit PhaC: phaC (E1956_10130), E1956_26825, phaC (E1956_29360), phaC (E1956_30465), E1956_43375.
* Poly-beta-hydroxybutyrate <=> (R)-3-((R)-3-Hydroxybutanoyloxy)butanoate. Poly-beta-hydroxybutyrate + H2O <=> Poly[(R)-3-hydroxybutanoate]x + (R)-3-((R)-3-Hydroxybutanoyloxy)butanoate (R05118, EC 3.1.1.75). Catalysed by poly(3-hydroxybutyrate) depolymerase: phaZ (E1956_13680), phaZ (E1956_40775).
* Crotonoyl-CoA <=> Butanoyl-CoA. Butanoyl-CoA + NAD+ <=> Crotonoyl-CoA + NADH + H+ (R01171, EC 1.3.1.44). Catalysed by enoyl-[acyl-carrier protein] reductase / trans-2-enoyl-CoA reductase (NAD+): E1956_35930.
* 3-Oxopropanoate <=> beta-Alanine. L-Alanine + 3-Oxopropanoate <=> Pyruvate + beta-Alanine (R00907, EC 2.6.1.18). Catalysed by beta-alanine--pyruvate transaminase: E1956_14655, E1956_19805.
* 3-Oxopropanoate <=> beta-Alanine. beta-Alanine + 2-Oxoglutarate <=> 3-Oxopropanoate + L-Glutamate (R00908, EC 2.6.1.19). Catalysed by 4-aminobutyrate aminotransferase: gabT.
* Propanoyl-CoA <=> Propanoyl phosphate. Propanoyl-CoA + Orthophosphate <=> Propanoyl phosphate + CoA (R00921, EC 2.3.1.8). Catalysed by phosphate acetyltransferase: E1956_01895, pta.
* Propanoyl-CoA <=> 2-Methylacetoacetyl-CoA. Propanoyl-CoA + Acetyl-CoA <=> CoA + 2-Methylacetoacetyl-CoA (R00927, EC 2.3.1.16). Catalysed by acetyl-CoA acyltransferase: E1956_05485, E1956_18220, E1956_29680, E1956_41355.
* Propanoyl-CoA <=> Enzyme N6-(S-propyldihydrolipoyl)lysine. Propanoyl-CoA + Enzyme N6-(dihydrolipoyl)lysine <=> CoA + Enzyme N6-(S-propyldihydrolipoyl)lysine (R10998, EC 2.3.1.168). Catalysed by 2-oxoisovalerate dehydrogenase E2 component (dihydrolipoyl transacylase): E1956_37720.
* 2-Chloro-3-oxoadipate <=> 2,5-Dichloro-4-oxohex-2-enedioate. 2,5-Dichloro-4-oxohex-2-enedioate + 2 NADH + 2 H+ <=> 2-Chloro-3-oxoadipate + Hydrochloric acid + 2 NAD+ (R06848, EC 1.3.1.32). Catalysed by maleylacetate reductase: E1956_22190, E1956_28725, E1956_38450, E1956_40625, E1956_41165.
* 2,5-Dichloro-4-oxohex-2-enedioate <=> 2,5-Dichloro-carboxymethylenebut-2-en-4-olide. 2,5-Dichloro-carboxymethylenebut-2-en-4-olide + H2O <=> 2,5-Dichloro-4-oxohex-2-enedioate (R06835, EC 3.1.1.45). Catalysed by carboxymethylenebutenolidase: E1956_02220, E1956_15600, E1956_20790, E1956_25055, E1956_34080, E1956_34090, E1956_38405, E1956_39450, E1956_44180.
* Fumarate <=> L-Aspartate. L-Aspartate <=> Fumarate + Ammonia (R00490, EC 4.3.1.1). Catalysed by aspartate ammonia-lyase: aspA (E1956_33045).
* L-Glutamate <=> L-Glutamine. L-Glutamine + H2O <=> L-Glutamate + Ammonia (R00256, EC 3.5.1.2, 6.3.5.5). Catalysed by glutaminase: E1956_18035; carbamoyl-phosphate synthase large subunit: carB; carbamoyl-phosphate synthase small subunit: carA.
* L-Glutamate <=> D-Glutamate (R00260, EC 5.1.1.3). Catalysed by glutamate racemase: E1956_08455.
* 2-Oxoglutarate <=> L-Glutamate. 2 L-Glutamate + NADP+ <=> L-Glutamine + 2-Oxoglutarate + NADPH + H+ (R00114, EC 1.4.1.13). Catalysed by glutamate synthase (NADPH) large chain: E1956_04570; glutamate synthase (NADPH) small chain: E1956_04575.
* L-Glutamate <=> (S)-1-Pyrroline-5-carboxylate. (S)-1-Pyrroline-5-carboxylate + NAD+ + 2 H2O <=> L-Glutamate + NADH + H+ (R00707, EC 1.2.1.88). Catalysed by RHH-type transcriptional regulator, proline utilization regulon repressor / proline dehydrogenase / delta 1-pyrroline-5-carboxylate dehydrogenase: putA.
* 2-Oxoglutarate <=> L-Glutamate. L-Glutamate + NAD+ + H2O <=> 2-Oxoglutarate + Ammonia + NADH + H+ (R00243, EC 1.4.1.2, 1.4.1.3). Catalysed by glutamate dehydrogenase (NAD(P)+): E1956_00725; glutamate dehydrogenase: E1956_38555.
* Glyoxylate <=> 2-Hydroxy-3-oxopropanoate. 2 Glyoxylate <=> 2-Hydroxy-3-oxopropanoate + CO2 (R00013, EC 4.1.1.47). Catalysed by tartronate-semialdehyde synthase: gcl (E1956_09770).
* 2-Hydroxy-3-oxopropanoate <=> 2-Dehydro-3-deoxy-D-glucarate. 2-Hydroxy-3-oxopropanoate + Pyruvate <=> 2-Dehydro-3-deoxy-D-glucarate (R03277, EC 4.1.2.20). Catalysed by 2-dehydro-3-deoxyglucarate aldolase: E1956_02560.
* Glyoxylate <=> Glycolate. Glycolate + NADP+ <=> Glyoxylate + NADPH + H+ (R00465, EC 1.1.1.79). Catalysed by glyoxylate/hydroxypyruvate/2-ketogluconate reductase: E1956_07780, E1956_10895, E1956_26745; glyoxylate/hydroxypyruvate reductase: E1956_01910, E1956_27355.
* L-erythro-4-Hydroxyglutamate <=> L-1-Pyrroline-3-hydroxy-5-carboxylate. L-1-Pyrroline-3-hydroxy-5-carboxylate + NAD+ + 2 H2O <=> L-erythro-4-Hydroxyglutamate + NADH + H+ (R04444, EC 1.2.1.88). Catalysed by RHH-type transcriptional regulator, proline utilization regulon repressor / proline dehydrogenase / delta 1-pyrroline-5-carboxylate dehydrogenase: putA.
* L-erythro-4-Hydroxyglutamate <=> L-1-Pyrroline-3-hydroxy-5-carboxylate. L-1-Pyrroline-3-hydroxy-5-carboxylate + NADP+ + 2 H2O <=> L-erythro-4-Hydroxyglutamate + NADPH + H+ (R04445, EC 1.2.1.88). Catalysed by RHH-type transcriptional regulator, proline utilization regulon repressor / proline dehydrogenase / delta 1-pyrroline-5-carboxylate dehydrogenase: putA.
* L-erythro-4-Hydroxyglutamate <=> L-4-Hydroxyglutamate semialdehyde. L-erythro-4-Hydroxyglutamate + NADH + H+ <=> L-4-Hydroxyglutamate semialdehyde + NAD+ + H2O (R05051, EC 1.2.1.88). Catalysed by RHH-type transcriptional regulator, proline utilization regulon repressor / proline dehydrogenase / delta 1-pyrroline-5-carboxylate dehydrogenase: putA.
* (4R)-4-Hydroxy-2-oxoglutarate <=> L-erythro-4-Hydroxyglutamate. D-Aspartate + (4R)-4-Hydroxy-2-oxoglutarate <=> Oxaloacetate + L-erythro-4-Hydroxyglutamate (R05053, EC 2.6.1.21). Catalysed by D-alanine transaminase: E1956_01705.
* Glyoxylate <=> Glycolate. Glycolate + Acceptor <=> Glyoxylate + Reduced acceptor (R00476, EC 1.1.99.14). Catalysed by glycolate dehydrogenase FAD-linked subunit: E1956_00355, E1956_32890; glycolate dehydrogenase FAD-binding subunit: glcE, E1956_32895; glycolate dehydrogenase iron-sulfur subunit: glcF.
* L-Serine + Glyoxylate <=> Glycine + Hydroxypyruvate. L-Serine + Pyruvate <=> Hydroxypyruvate + L-Alanine (R00585, EC 2.6.1.51). Catalysed by alanine-glyoxylate transaminase / serine-glyoxylate transaminase / serine-pyruvate transaminase: E1956_20545, E1956_37015.
* Glycolaldehyde <=> Glycolate. Glycolaldehyde + NAD+ + H2O <=> Glycolate + NADH + H+ (R01333, EC 1.2.1.21). Catalysed by lactaldehyde dehydrogenase / glycolaldehyde dehydrogenase: aldA (E1956_21745).
* Pyridoxine <=> Pyridoxine phosphate. ATP + Pyridoxine <=> ADP + Pyridoxine phosphate (R01909, EC 2.7.1.35). Catalysed by pyridoxine kinase: pdxY (E1956_08820).
* Hydroxypyruvate <=> 2-Hydroxy-3-oxopropanoate (R01394, EC 5.3.1.22). Catalysed by hydroxypyruvate isomerase: hyi (E1956_09765).
* Glycine <=> L-2-Amino-3-oxobutanoic acid. Acetyl-CoA + Glycine <=> CoA + L-2-Amino-3-oxobutanoic acid (R00371, EC 2.3.1.29). Catalysed by glycine C-acetyltransferase: E1956_24815.
* Glycine <=> L-Threonine. L-Threonine <=> Glycine + Acetaldehyde (R00751, EC 4.1.2.48). Catalysed by threonine aldolase: ltaE (E1956_25640).
* L-Threonine <=> L-2-Amino-3-oxobutanoic acid. L-Threonine + NAD+ <=> L-2-Amino-3-oxobutanoic acid + NADH + H+ (R01465, EC 1.1.1.103). Catalysed by threonine 3-dehydrogenase: E1956_24810.
* alpha-Aminopropiononitrile <=> Alanine. alpha-Aminopropiononitrile + 2 H2O <=> Alanine + Ammonia (R03542, EC 3.5.5.1). Catalysed by nitrilase: E1956_20770.
* gamma-Amino-gamma-cyanobutanoate <=> Glutamate. gamma-Amino-gamma-cyanobutanoate + 2 H2O <=> Glutamate + Ammonia (R01887, EC 3.5.5.1). Catalysed by nitrilase: E1956_20770.
* Pyruvate <=> (S)-Lactate. (S)-Lactate + 2 Ferricytochrome c <=> Pyruvate + 2 Ferrocytochrome c + 2 H+ (R00196, EC 1.1.2.3). Catalysed by L-lactate dehydrogenase (cytochrome): E1956_36750.
* (S)-Lactate <=> Acetate. (S)-Lactate + Oxygen <=> Acetate + CO2 + H2O (R00319, EC 1.13.12.4). Catalysed by lactate 2-monooxygenase: E1956_34100.
* Acetate <=> Acetyl-CoA. ATP + Acetate + CoA <=> ADP + Acetyl-CoA + Orthophosphate (R00229, EC 6.2.1.13). Catalysed by acetate---CoA ligase (ADP-forming): E1956_19135.
* Acetate <=> Acetyl adenylate. ATP + Acetate <=> Diphosphate + Acetyl adenylate (R00316, EC 6.2.1.1). Catalysed by acetyl-CoA synthetase: acs, E1956_26320, E1956_40310.
* Acetyl adenylate <=> Acetyl-CoA. Acetyl adenylate + CoA <=> AMP + Acetyl-CoA (R00236, EC 6.2.1.1). Catalysed by acetyl-CoA synthetase: acs, E1956_26320, E1956_40310.
* Acetaldehyde <=> Acetate. Acetaldehyde + NAD+ + H2O <=> Acetate + NADH + H+ (R00710, EC 1.2.1.3). Catalysed by aldehyde dehydrogenase (NAD+): E1956_11100, E1956_14330, E1956_16095, E1956_16130, E1956_24285, E1956_34455, E1956_35970, E1956_40910, E1956_42920.
* Acetaldehyde <=> Acetate. Acetaldehyde + NADP+ + H2O <=> Acetate + NADPH + H+ (R00711, EC 1.2.1.-). Catalysed by aldehyde dehydrogenase: E1956_02690, E1956_17680.
* Acetaldehyde <=> Phosphonoacetaldehyde. Phosphonoacetaldehyde + H2O <=> Acetaldehyde + Orthophosphate (R00747, EC 3.11.1.1). Catalysed by phosphonoacetaldehyde hydrolase: E1956_10565, E1956_23585.
* Phosphonoacetaldehyde <=> Phosphonoacetate. Phosphonoacetaldehyde + NAD+ + H2O <=> Phosphonoacetate + NADH + H+ (R04251, EC 1.2.1.-). Catalysed by phosphonoacetaldehyde dehydrogenase: phnY (E1956_20705), phnY (E1956_38180).
* Phosphonoacetate <=> Acetate. Phosphonoacetate + H2O <=> Acetate + Orthophosphate (R00318, EC 3.11.1.2). Catalysed by phosphonoacetate hydrolase: phnA (E1956_20710), phnA (E1956_38185).
* Methylphosphonate <=> alpha-D-Ribose 1-methylphosphonate 5-triphosphate. ATP + Methylphosphonate <=> alpha-D-Ribose 1-methylphosphonate 5-triphosphate + Adenine (R10185, EC 2.7.8.37). Catalysed by alpha-D-ribose 1-methylphosphonate 5-triphosphate synthase subunit PhnL: phnL (E1956_25695); alpha-D-ribose 1-methylphosphonate 5-triphosphate synthase subunit PhnI: E1956_25710; alpha-D-ribose 1-methylphosphonate 5-triphosphate synthase subunit PhnH: phnH (E1956_25715); alpha-D-ribose 1-methylphosphonate 5-triphosphate synthase subunit PhnG: phnG (E1956_25720).
* alpha-D-Ribose 1-methylphosphonate 5-triphosphate <=> alpha-D-Ribose 1-methylphosphonate 5-phosphate. alpha-D-Ribose 1-methylphosphonate 5-triphosphate + H2O <=> alpha-D-Ribose 1-methylphosphonate 5-phosphate + Diphosphate (R10186, EC 3.6.1.63). Catalysed by alpha-D-ribose 1-methylphosphonate 5-triphosphate diphosphatase: E1956_25690.
* alpha-D-Ribose 1-methylphosphonate 5-phosphate <=> alpha-D-Ribose 1,2-cyclic phosphate 5-phosphate. alpha-D-Ribose 1-methylphosphonate 5-phosphate + S-Adenosyl-L-methionine + Reduced acceptor <=> alpha-D-Ribose 1,2-cyclic phosphate 5-phosphate + Methane + L-Methionine + 5'-Deoxyadenosine + Acceptor (R10204, EC 4.7.1.1). Catalysed by alpha-D-ribose 1-methylphosphonate 5-phosphate C-P lyase: E1956_25705.
* D-Ribose 1,5-bisphosphate <=> 5-Phospho-alpha-D-ribose 1-diphosphate. D-Ribose 1,5-bisphosphate + ATP <=> 5-Phospho-alpha-D-ribose 1-diphosphate + ADP (R06836, EC 2.7.4.23). Catalysed by ribose 1,5-bisphosphokinase: phnN (E1956_25735).
* Methylglyoxal <=> Pyruvate. Methylglyoxal + NAD+ + H2O <=> Pyruvate + NADH + H+ (R00203, EC 1.2.1.22). Catalysed by lactaldehyde dehydrogenase / glycolaldehyde dehydrogenase: aldA.
* Pyruvate <=> (R)-Lactate. (R)-Lactate + 2 Ferricytochrome c <=> Pyruvate + 2 Ferrocytochrome c + 2 H+ (R00197, EC 1.1.2.4). Catalysed by D-lactate dehydrogenase (cytochrome): E1956_00350, E1956_30660.
* Acetyl phosphate <=> Acetate. Acetyl phosphate + H2O <=> Acetate + Orthophosphate (R00317, EC 3.6.1.7). Catalysed by acylphosphatase: E1956_25025.
* Pyruvate <=> Acetyl-CoA. Pyruvate + CoA + NAD+ <=> Acetyl-CoA + CO2 + NADH + H+ (R00209, EC 1.2.1.104). Catalysed by pyruvate dehydrogenase E1 component: aceE (E1956_12140), mdeB (E1956_15745); dihydrolipoyl dehydrogenase: lpdA, E1956_31210; pyruvate dehydrogenase E2 component (dihydrolipoyllysine-residue acetyltransferase): E1956_09990, aceF (E1956_12135), aceF (E1956_15750).
* Pyruvate <=> (R)-Lactate. (R)-Lactate + Acceptor <=> Pyruvate + Reduced acceptor (R00297, EC 1.1.99.6). Catalysed by D-lactate dehydrogenase: E1956_34870.
* Pyruvate <=> (R)-Lactate. (R)-Lactate + NAD+ <=> Pyruvate + NADH + H+ (R00704, EC 1.1.1.28). Catalysed by D-lactate dehydrogenase (quinone): E1956_18500; D-lactate dehydrogenase: E1956_29100.
* Pyruvate <=> L-Cysteine. L-Cysteine + H2O <=> Hydrogen sulfide + Pyruvate + Ammonia (R00782, EC 4.4.1.13). Catalysed by cysteine-S-conjugate beta-lyase: E1956_10175.
* L-Cystine <=> Thiocysteine. L-Cystine + H2O <=> Pyruvate + Ammonia + Thiocysteine (R02408, EC 4.4.1.13). Catalysed by cysteine-S-conjugate beta-lyase: E1956_10175.
* Pyruvate <=> D-Alanine. D-Alanine + 2-Oxoglutarate <=> Pyruvate + D-Glutamate (R01148, EC 2.6.1.21). Catalysed by D-alanine transaminase: E1956_01705.
* D-Alanine <=> D-Alanyl-D-alanine. ATP + 2 D-Alanine <=> ADP + Orthophosphate + D-Alanyl-D-alanine (R01150, EC 6.3.2.4). Catalysed by D-alanine-D-alanine ligase: E1956_05130.
* Pyruvate <=> D-Alanine. D-Amino acid + Pyruvate <=> 2-Oxo acid + D-Alanine (R01344, EC 2.6.1.21). Catalysed by D-alanine transaminase: E1956_01705.
* Pyruvate <=> Mercaptopyruvate. Mercaptopyruvate + Thioredoxin <=> Hydrogen sulfide + Pyruvate + Thioredoxin disulfide (R03105, EC 2.8.1.2). Catalysed by thiosulfate/3-mercaptopyruvate sulfurtransferase: E1956_15605.
* L-Cysteine <=> D-Cysteine (R00903, EC 5.1.1.10). Catalysed by amino-acid racemase: E1956_12175.
* Pyruvate <=> Acetate. Pyruvate + Ubiquinone + H2O <=> Acetate + Ubiquinol + CO2 (R03145, EC 1.2.5.1). Catalysed by pyruvate dehydrogenase (quinone): poxB (E1956_06605), E1956_30945, poxB (E1956_32830), poxB (E1956_33855), E1956_33900.
* 3-Sulfino-L-alanine <=> Sulfur dioxide. 3-Sulfino-L-alanine <=> L-Alanine + Sulfur dioxide (R00863, EC 4.1.1.12). Catalysed by aspartate 4-decarboxylase: E1956_00035.
* L-Cysteine + [Enzyme]-cysteine <=> [Enzyme]-S-sulfanylcysteine. [Enzyme]-cysteine + L-Cysteine <=> [Enzyme]-S-sulfanylcysteine + L-Alanine (R07460, EC 2.8.1.7). Catalysed by cysteine desulfurase: E1956_12075, E1956_32255, E1956_36240.
* Sulfoacetaldehyde <=> Acetyl phosphate. Sulfoacetaldehyde + Orthophosphate <=> Acetyl phosphate + Sulfite (R05651, EC 2.3.3.15). Catalysed by sulfoacetaldehyde acetyltransferase: xsc (E1956_27840).
* Taurine <=> Sulfoacetaldehyde. Taurine + H2O + 2 Ferricytochrome c <=> Sulfoacetaldehyde + Ammonia + 2 Ferrocytochrome c + 2 H+ (R01685, EC 1.4.2.-). Catalysed by taurine dehydrogenase small subunit: E1956_27845; taurine dehydrogenase large subunit: E1956_27805.
* Pyruvate <=> (R)-Lactate. (R)-Lactate + Quinone <=> Pyruvate + Hydroquinone (R11591, EC 1.1.5.12). Catalysed by D-lactate dehydrogenase (quinone): E1956_18500.
* Phosphoenolpyruvate <=> Pyruvate. Nucleoside triphosphate + Pyruvate <=> NDP + Phosphoenolpyruvate (R02320, EC 2.7.1.40). Catalysed by pyruvate kinase: pyk.
* Oxaloacetate <=> L-Aspartate. L-Aspartate + H2O + Oxygen <=> Oxaloacetate + Ammonia + Hydrogen peroxide (R00357, EC 1.4.3.16). Catalysed by L-aspartate oxidase: nadB.
* Glycine + Glyoxylate <=> D-erythro-3-Hydroxyaspartate. D-erythro-3-Hydroxyaspartate <=> Glycine + Glyoxylate (R09718, EC 4.1.3.41). Catalysed by 3-hydroxy-D-aspartate aldolase: E1956_40530.
* Glyoxylate <=> Glycolate. Glycolate + NAD+ <=> Glyoxylate + NADH + H+ (R00717, EC 1.1.1.29). Catalysed by glycerate dehydrogenase: E1956_20550, E1956_21070, E1956_34185.
* 2-Oxoglutarate <=> Succinyl-CoA. 2-Oxoglutarate + CoA + NAD+ <=> Succinyl-CoA + CO2 + NADH + H+ (R08549, EC 1.2.1.105). Catalysed by 2-oxoglutarate dehydrogenase E1 component: E1956_09270, E1956_22160; dihydrolipoyl dehydrogenase: lpdA, E1956_31210; 2-oxoglutarate dehydrogenase E2 component (dihydrolipoamide succinyltransferase): odhB.
* D-Glutamate <=> D-Glutamine. D-Glutamine + H2O <=> D-Glutamate + Ammonia (R01579, EC 3.5.1.2). Catalysed by glutaminase: E1956_18035.
* L-Glutamine <=> D-Glutamine (R00579, EC 5.1.1.10). Catalysed by amino-acid racemase: E1956_12175.
* (3S)-Citramalyl-CoA <=> (S)-2-Methylmalate. Succinyl-CoA + (S)-2-Methylmalate <=> Succinate + (3S)-Citramalyl-CoA (R03154, EC 2.8.3.22). Catalysed by itaconate CoA-transferase: E1956_32290.
* trans,trans-Farnesyl diphosphate <=> Squalene. 2 trans,trans-Farnesyl diphosphate + NADPH + H+ <=> Squalene + 2 Diphosphate + NADP+ (R06223, EC 2.5.1.21). Catalysed by farnesyl-diphosphate farnesyltransferase: E1956_21215.
* Long-chain acyl-[acyl-carrier protein] <=> 5'-Methylthioadenosine. Acyl-[acyl-carrier protein] + S-Adenosyl-L-methionine <=> Acyl-carrier protein + 5'-Methylthioadenosine + N-Acyl-L-homoserine lactone (R08940, EC 2.3.1.184). Catalysed by acyl homoserine lactone synthase: E1956_19875.
* 5'-Methylthioadenosine <=> 5'-S-Methyl-5'-thioinosine. 5'-Methylthioadenosine + H2O <=> 5'-S-Methyl-5'-thioinosine + Ammonia (R09660, EC 3.5.4.31). Catalysed by 5-methylthioadenosine/S-adenosylhomocysteine deaminase: E1956_35965.
* Succinate semialdehyde <=> 2,4-Dihydroxyhept-2-enedioate. Succinate semialdehyde + Pyruvate <=> 2,4-Dihydroxyhept-2-enedioate (R01647, EC 4.1.2.52). Catalysed by 4-hydroxy-2-oxoheptanedioate aldolase: hpaI (E1956_24580), E1956_29945, E1956_40360.
* 2-Hydroxy-2,4-pentadienoate <=> 2-Hydroxy-6-oxonona-2,4-diene-1,9-dioate. 2-Hydroxy-2,4-pentadienoate + Succinate <=> 2-Hydroxy-6-oxonona-2,4-diene-1,9-dioate + H2O (R02603, EC 3.7.1.14). Catalysed by 2-hydroxy-6-oxonona-2,4-dienedioate hydrolase: E1956_20820, E1956_24310.
* 2-Methylpropanoyl-CoA <=> 2-Methylprop-2-enoyl-CoA. 2-Methylpropanoyl-CoA + Acceptor <=> 2-Methylprop-2-enoyl-CoA + Reduced acceptor (R02661, EC 1.3.8.7). Catalysed by acyl-CoA dehydrogenase: E1956_13150, E1956_15285, E1956_16020, E1956_19085, E1956_24605, E1956_28330, E1956_32285, E1956_33700, E1956_36655, E1956_38125, E1956_42890.
